Metabolic pathways - Marinomonas pontica (part 2 of 8)
KEGG pathway mpon01100
Organism: Marinomonas pontica (Prokaryotes > Bacteria > other Gammaproteobacteria > Marinomonas)
Derived from the reference map by orthology, which does not show that the pathway is active here.
Only part of this genome's gene assignments is listed here.

## Cobalamin biosynthesis, cobyrinate a,c-diamide => cobalamin (module M00122, complete in this genome)
5) Adenosyl cobinamide phosphate <=> Adenosine-GDP-cobinamide. Adenosyl cobinamide phosphate + GTP <=> Adenosine-GDP-cobinamide + Diphosphate (R05222, EC 2.7.7.62). Catalysed by adenosylcobinamide kinase / adenosylcobinamide-phosphate guanylyltransferase: cobP.
6) New starting compound: Dimethylbenzimidazole <=> N1-(5-Phospho-alpha-D-ribosyl)-5,6-dimethylbenzimidazole. Nicotinate D-ribonucleotide + Dimethylbenzimidazole <=> Nicotinate + N1-(5-Phospho-alpha-D-ribosyl)-5,6-dimethylbenzimidazole + H+ (R04148, EC 2.4.2.21). Catalysed by nicotinate-nucleotide--dimethylbenzimidazole phosphoribosyltransferase: cobT (MACH16_09870).
7) N1-(5-Phospho-alpha-D-ribosyl)-5,6-dimethylbenzimidazole <=> alpha-Ribazole. N1-(5-Phospho-alpha-D-ribosyl)-5,6-dimethylbenzimidazole + H2O <=> alpha-Ribazole + Orthophosphate (R04594, EC 3.1.3.73). Catalysed by alpha-ribazole phosphatase: gpmB (MACH16_09890).
8) Adenosine-GDP-cobinamide + alpha-Ribazole <=> Cobamide coenzyme. Cobamide coenzyme + GMP <=> Adenosine-GDP-cobinamide + alpha-Ribazole (R05223, EC 2.7.8.26). Catalysed by adenosylcobinamide-GDP ribazoletransferase: cobS (MACH16_09880).

## Histidine biosynthesis, PRPP => histidine (module M00026, complete in this genome)
1) 5-Phospho-alpha-D-ribose 1-diphosphate <=> 1-(5-Phospho-D-ribosyl)-ATP. 1-(5-Phospho-D-ribosyl)-ATP + Diphosphate <=> ATP + 5-Phospho-alpha-D-ribose 1-diphosphate (R01071, EC 2.4.2.17). Catalysed by ATP phosphoribosyltransferase: hisG (MACH16_13410); ATP phosphoribosyltransferase regulatory subunit: hisZ (MACH16_18530).
2) 1-(5-Phospho-D-ribosyl)-ATP <=> Phosphoribosyl-AMP. 1-(5-Phospho-D-ribosyl)-ATP + H2O <=> Phosphoribosyl-AMP + Diphosphate (R04035, EC 3.6.1.31). Catalysed by phosphoribosyl-ATP pyrophosphohydrolase: hisE (MACH16_27810).
3) Phosphoribosyl-AMP <=> 5-(5-Phospho-D-ribosylaminoformimino)-1-(5-phosphoribosyl)-imidazole-4-carboxamide. Phosphoribosyl-AMP + H2O <=> 5-(5-Phospho-D-ribosylaminoformimino)-1-(5-phosphoribosyl)-imidazole-4-carboxamide (R04037, EC 3.5.4.19). Catalysed by phosphoribosyl-AMP cyclohydrolase: MACH16_17290.
4) 5-(5-Phospho-D-ribosylaminoformimino)-1-(5-phosphoribosyl)-imidazole-4-carboxamide <=> N-(5'-Phospho-D-1'-ribulosylformimino)-5-amino-1-(5''-phospho-D-ribosyl)-4-imidazolecarboxamide (R04640, EC 5.3.1.16). Catalysed by phosphoribosylformimino-5-aminoimidazole carboxamide ribotide isomerase: MACH16_10520.
5) N-(5'-Phospho-D-1'-ribulosylformimino)-5-amino-1-(5''-phospho-D-ribosyl)-4-imidazolecarboxamide <=> D-erythro-1-(Imidazol-4-yl)glycerol 3-phosphate. N-(5'-Phospho-D-1'-ribulosylformimino)-5-amino-1-(5''-phospho-D-ribosyl)-4-imidazolecarboxamide + L-Glutamine <=> D-erythro-1-(Imidazol-4-yl)glycerol 3-phosphate + 1-(5'-Phosphoribosyl)-5-amino-4-imidazolecarboxamide + L-Glutamate (R04558, EC 4.3.2.10). Catalysed by imidazole glycerol-phosphate synthase subunit HisF: hisF1 (MACH16_27740); imidazole glycerol-phosphate synthase subunit HisH: hisH (MACH16_27730).
6) D-erythro-1-(Imidazol-4-yl)glycerol 3-phosphate <=> 3-(Imidazol-4-yl)-2-oxopropyl phosphate. D-erythro-1-(Imidazol-4-yl)glycerol 3-phosphate <=> 3-(Imidazol-4-yl)-2-oxopropyl phosphate + H2O (R03457, EC 4.2.1.19). Catalysed by imidazoleglycerol-phosphate dehydratase: hisB (MACH16_27720).
7) 3-(Imidazol-4-yl)-2-oxopropyl phosphate <=> L-Histidinol phosphate. L-Histidinol phosphate + 2-Oxoglutarate <=> 3-(Imidazol-4-yl)-2-oxopropyl phosphate + L-Glutamate (R03243, EC 2.6.1.9). Catalysed by histidinol-phosphate aminotransferase: hisC1 (MACH16_07810).
8) L-Histidinol phosphate <=> L-Histidinol. Reaction R03013.
9) L-Histidinol <=> L-Histidinal. L-Histidinol + NAD+ <=> L-Histidinal + NADH + H+ (R03012, EC 1.1.1.23). Catalysed by histidinol dehydrogenase: hisD (MACH16_13420).
10) L-Histidinal <=> L-Histidine. L-Histidinal + H2O + NAD+ <=> L-Histidine + NADH + H+ (R01163, EC 1.1.1.23). Catalysed by histidinol dehydrogenase: hisD.

## Deoxyribonucleotide biosynthesis, ADP/GDP/CDP/UDP => dATP/dGTP/dCTP/dUTP (module M00053, complete in this genome)
1) ADP <=> dADP. dADP + Thioredoxin disulfide + H2O <=> Thioredoxin + ADP (R02017, EC 1.17.4.1). Catalysed by ribonucleoside-diphosphate reductase alpha chain: nrdA (MACH16_21480); ribonucleoside-diphosphate reductase beta chain: nrdB (MACH16_21490).
2) dADP <=> dATP. ATP + dADP <=> ADP + dATP (R01137, EC 2.7.4.6). Catalysed by nucleoside-diphosphate kinase: ndk (MACH16_09420).
3) New starting compound: GDP <=> dGDP. dGDP + Thioredoxin disulfide + H2O <=> GDP + Thioredoxin (R02019, EC 1.17.4.1). Catalysed by ribonucleoside-diphosphate reductase alpha chain: nrdA; ribonucleoside-diphosphate reductase beta chain: nrdB.
4) dGDP <=> dGTP. ATP + dGDP <=> ADP + dGTP (R01857, EC 2.7.4.6). Catalysed by nucleoside-diphosphate kinase: ndk.
5) New starting compound: CDP <=> dCDP. dCDP + Thioredoxin disulfide + H2O <=> Thioredoxin + CDP (R02024, EC 1.17.4.1). Catalysed by ribonucleoside-diphosphate reductase alpha chain: nrdA; ribonucleoside-diphosphate reductase beta chain: nrdB.
6) dCDP <=> dCTP. ATP + dCDP <=> ADP + dCTP (R02326, EC 2.7.4.6). Catalysed by nucleoside-diphosphate kinase: ndk.
7) New starting compound: UDP <=> dUDP. dUDP + Thioredoxin disulfide + H2O <=> Thioredoxin + UDP (R02018, EC 1.17.4.1). Catalysed by ribonucleoside-diphosphate reductase alpha chain: nrdA; ribonucleoside-diphosphate reductase beta chain: nrdB.
8) dUDP <=> dUTP. ATP + dUDP <=> ADP + dUTP (R02331, EC 2.7.4.6). Catalysed by nucleoside-diphosphate kinase: ndk.

## Gluconeogenesis, oxaloacetate => fructose-6P (module M00003, complete in this genome)
1) Oxaloacetate <=> Phosphoenolpyruvate. ATP + Oxaloacetate <=> ADP + Phosphoenolpyruvate + CO2 (R00341, EC 4.1.1.49). Catalysed by phosphoenolpyruvate carboxykinase (ATP): pckA (MACH16_24540).
2) Phosphoenolpyruvate <=> 2-Phospho-D-glycerate. 2-Phospho-D-glycerate <=> Phosphoenolpyruvate + H2O (R00658, EC 4.2.1.11). Catalysed by enolase 1/2/3: eno (MACH16_08940).
3) 2-Phospho-D-glycerate <=> 3-Phospho-D-glycerate (R01518, EC 5.4.2.12). Catalysed by 2,3-bisphosphoglycerate-independent phosphoglycerate mutase: gpmI (MACH16_28010).
4) 3-Phospho-D-glycerate <=> 3-Phospho-D-glyceroyl phosphate. ATP + 3-Phospho-D-glycerate <=> ADP + 3-Phospho-D-glyceroyl phosphate (R01512, EC 2.7.2.3). Catalysed by phosphoglycerate kinase: pgk (MACH16_30680).
5) 3-Phospho-D-glyceroyl phosphate <=> D-Glyceraldehyde 3-phosphate. D-Glyceraldehyde 3-phosphate + Orthophosphate + NAD+ <=> 3-Phospho-D-glyceroyl phosphate + NADH + H+ (R01061, EC 1.2.1.12). Catalysed by glyceraldehyde 3-phosphate dehydrogenase (phosphorylating): gap (MACH16_05130), gapA_2 (MACH16_07270).
6) D-Glyceraldehyde 3-phosphate <=> Glycerone phosphate (R01015, EC 5.3.1.1). Catalysed by triosephosphate isomerase (TIM): tpiA (MACH16_25400).
7) Glycerone phosphate + D-Glyceraldehyde 3-phosphate <=> D-Fructose 1,6-bisphosphate. D-Fructose 1,6-bisphosphate <=> Glycerone phosphate + D-Glyceraldehyde 3-phosphate (R01068, EC 4.1.2.13). Catalysed by fructose-bisphosphate aldolase, class II: fba (MACH16_30670).
8) D-Fructose 1,6-bisphosphate <=> D-Fructose 6-phosphate. D-Fructose 1,6-bisphosphate + H2O <=> D-Fructose 6-phosphate + Orthophosphate (R00762, EC 3.1.3.11). Catalysed by fructose-1,6-bisphosphatase I: fbp (MACH16_29840).

## Siroheme biosynthesis, glutamyl-tRNA => siroheme (module M00846, complete in this genome)
1) L-Glutamyl-tRNA(Glu) <=> (S)-4-Amino-5-oxopentanoate. Reaction R04109 (hemA), as in step 2 of module M00121.
2) (S)-4-Amino-5-oxopentanoate <=> 5-Aminolevulinate. Reaction R02272 (hemL), as in step 3 of module M00121.
3) 5-Aminolevulinate <=> Porphobilinogen. Reaction R00036 (hemB), as in step 4 of module M00121.
4) Porphobilinogen <=> Hydroxymethylbilane. Reaction R00084 (hemC), as in step 5 of module M00121.
5) Hydroxymethylbilane <=> Uroporphyrinogen III. Reaction R03165 (hemD), as in step 6 of module M00121.
6) Uroporphyrinogen III <=> Precorrin 2. 2 S-Adenosyl-L-methionine + Uroporphyrinogen III <=> 2 S-Adenosyl-L-homocysteine + Precorrin 2 (R03194, EC 2.1.1.107). Catalysed by uroporphyrin-III C-methyltransferase / precorrin-2 dehydrogenase / sirohydrochlorin ferrochelatase: MACH16_22840; uroporphyrin-III C-methyltransferase: MACH16_07090.
7) Precorrin 2 <=> Sirohydrochlorin. Precorrin 2 + NAD+ <=> Sirohydrochlorin + NADH + H+ (R03947, EC 1.3.1.76). Catalysed by uroporphyrin-III C-methyltransferase / precorrin-2 dehydrogenase / sirohydrochlorin ferrochelatase: MACH16_22840.
8) Sirohydrochlorin <=> Siroheme. Siroheme + 2 H+ <=> Fe2+ + Sirohydrochlorin (R02864, EC 4.99.1.4). Catalysed by uroporphyrin-III C-methyltransferase / precorrin-2 dehydrogenase / sirohydrochlorin ferrochelatase: MACH16_22840.

## Shikimate pathway, phosphoenolpyruvate + erythrose-4P => chorismate (module M00022, complete in this genome)
1) Phosphoenolpyruvate + D-Erythrose 4-phosphate <=> 2-Dehydro-3-deoxy-D-arabino-heptonate 7-phosphate. Phosphoenolpyruvate + D-Erythrose 4-phosphate + H2O <=> 2-Dehydro-3-deoxy-D-arabino-heptonate 7-phosphate + Orthophosphate (R01826, EC 2.5.1.54). Catalysed by 3-deoxy-7-phosphoheptulonate synthase: MACH16_17100, MACH16_18180.
2) 2-Dehydro-3-deoxy-D-arabino-heptonate 7-phosphate <=> 3-Dehydroquinate. 2-Dehydro-3-deoxy-D-arabino-heptonate 7-phosphate <=> 3-Dehydroquinate + Orthophosphate (R03083, EC 4.2.3.4). Catalysed by 3-dehydroquinate synthase: aroB (MACH16_29570).
3) 3-Dehydroquinate <=> 3-Dehydroshikimate. 3-Dehydroquinate <=> 3-Dehydroshikimate + H2O (R03084, EC 4.2.1.10). Catalysed by 3-dehydroquinate dehydratase II: aroQ1 (MACH16_05480).
4) 3-Dehydroshikimate <=> Shikimate. Shikimate + NADP+ <=> 3-Dehydroshikimate + NADPH + H+ (R02413, EC 1.1.1.25). Catalysed by shikimate dehydrogenase: aroE_1 (MACH16_00770).
5) Shikimate <=> Shikimate 3-phosphate. ATP + Shikimate <=> ADP + Shikimate 3-phosphate (R02412, EC 2.7.1.71). Catalysed by shikimate kinase: aroK (MACH16_29580).
6) Shikimate 3-phosphate <=> 5-O-(1-Carboxyvinyl)-3-phosphoshikimate. Phosphoenolpyruvate + Shikimate 3-phosphate <=> Orthophosphate + 5-O-(1-Carboxyvinyl)-3-phosphoshikimate (R03460, EC 2.5.1.19). Catalysed by 3-phosphoshikimate 1-carboxyvinyltransferase: aroA_1 (MACH16_13610); cyclohexadieny/prephenate dehydrogenase / 3-phosphoshikimate 1-carboxyvinyltransferase: aroA_2 (MACH16_20310).
7) 5-O-(1-Carboxyvinyl)-3-phosphoshikimate <=> Chorismate. 5-O-(1-Carboxyvinyl)-3-phosphoshikimate <=> Chorismate + Orthophosphate (R01714, EC 4.2.3.5). Catalysed by chorismate synthase: aroC (MACH16_16340).

## Pyridoxal phosphate biosynthesis, erythrose-4P => pyridoxal-P (module M00124, complete in this genome)
1) D-Erythrose 4-phosphate <=> 4-Phospho-D-erythronate. D-Erythrose 4-phosphate + NAD+ + H2O <=> 4-Phospho-D-erythronate + NADH + H+ (R01825, EC 1.2.1.72). Catalysed by D-erythrose 4-phosphate dehydrogenase: MACH16_30690.
2) 4-Phospho-D-erythronate <=> 2-Oxo-3-hydroxy-4-phosphobutanoate. 4-Phospho-D-erythronate + NAD+ <=> 2-Oxo-3-hydroxy-4-phosphobutanoate + NADH + H+ (R04210, EC 1.1.1.290). Catalysed by erythronate-4-phosphate dehydrogenase: pdxB (MACH16_16610).
3) 2-Oxo-3-hydroxy-4-phosphobutanoate <=> O-Phospho-4-hydroxy-L-threonine. O-Phospho-4-hydroxy-L-threonine + 2-Oxoglutarate <=> 2-Oxo-3-hydroxy-4-phosphobutanoate + L-Glutamate (R05085, EC 2.6.1.52). Catalysed by phosphoserine aminotransferase: serC (MACH16_20330).
4) O-Phospho-4-hydroxy-L-threonine <=> 2-Amino-3-oxo-4-phosphonooxybutyrate. O-Phospho-4-hydroxy-L-threonine + NAD+ <=> 2-Amino-3-oxo-4-phosphonooxybutyrate + NADH + H+ (R05681, EC 1.1.1.262). Catalysed by 4-hydroxythreonine-4-phosphate dehydrogenase: pdxA (MACH16_25110).
5) 2-Amino-3-oxo-4-phosphonooxybutyrate <=> 3-Amino-2-oxopropyl phosphate. 2-Amino-3-oxo-4-phosphonooxybutyrate <=> 3-Amino-2-oxopropyl phosphate + CO2 (R07406, EC 1.1.1.262). Catalysed by 4-hydroxythreonine-4-phosphate dehydrogenase: pdxA.
6) 3-Amino-2-oxopropyl phosphate <=> Pyridoxine phosphate. 3-Amino-2-oxopropyl phosphate + 1-Deoxy-D-xylulose 5-phosphate <=> Pyridoxine phosphate + Orthophosphate + 2 H2O (R05838, EC 2.6.99.2). Catalysed by pyridoxine 5-phosphate synthase: pdxJ (MACH16_20040).
7) Pyridoxine phosphate <=> Pyridoxal phosphate. Pyridoxine phosphate + Oxygen <=> Hydrogen peroxide + Pyridoxal phosphate (R00278, EC 1.4.3.5). Catalysed by pyridoxamine 5'-phosphate oxidase: pdxH (MACH16_21450).

## Betaine degradation, bacteria, betaine => pyruvate (module M00975, complete in this genome)
1) Betaine <=> N,N-Dimethylglycine. Betaine + NADH + H+ + Oxygen <=> N,N-Dimethylglycine + NAD+ + Formaldehyde + H2O (R13016, EC 1.14.13.251). Catalysed by glycine betaine monooxygenase A: MACH16_18920; glycine betaine monooxygenase B: gbcB (MACH16_18910).
2) N,N-Dimethylglycine <=> Sarcosine. N,N-Dimethylglycine + 2 Oxidized ferredoxin + H2O <=> Sarcosine + Formaldehyde + 2 Reduced ferredoxin + 2 H+ (R13028, EC 1.5.7.3). Catalysed by N,N-dimethylglycine/sarcosine dehydrogenase: dgcA (MACH16_19290).
3) Sarcosine <=> Glycine. Sarcosine + H2O + Oxygen <=> Glycine + Formaldehyde + Hydrogen peroxide (R00610, EC 1.5.3.1). Catalysed by sarcosine oxidase, subunit alpha: soxA-1 (MACH16_19510); sarcosine oxidase, subunit beta: soxB-1 (MACH16_19530); sarcosine oxidase, subunit delta: soxD (MACH16_19520); sarcosine oxidase, subunit gamma: soxG (MACH16_19500). Alternatively: Sarcosine + Tetrahydrofolate + Oxygen <=> Glycine + 5,10-Methylenetetrahydrofolate + Hydrogen peroxide (R12967, EC 1.5.3.24). Catalysed by sarcosine oxidase, subunit alpha: soxA-1; sarcosine oxidase, subunit beta: soxB-1; sarcosine oxidase, subunit delta: soxD; sarcosine oxidase, subunit gamma: soxG. Alternatively: Sarcosine + 2 Oxidized ferredoxin + H2O <=> Glycine + Formaldehyde + 2 Reduced ferredoxin + 2 H+ (R13029, EC 1.5.7.3). Catalysed by N,N-dimethylglycine/sarcosine dehydrogenase: dgcA.
4) Glycine <=> L-Serine. 5,10-Methylenetetrahydrofolate + Glycine + H2O <=> Tetrahydrofolate + L-Serine (R00945, EC 2.1.2.1). Catalysed by glycine hydroxymethyltransferase: glyA2 (MACH16_16640).
5) L-Serine <=> Pyruvate. L-Serine <=> Pyruvate + Ammonia (R00220, EC 4.3.1.17, 4.3.1.19). Catalysed by L-serine dehydratase: sdaA (MACH16_23180); threonine dehydratase: ilvA1 (MACH16_29810).

## UDP-MurNAc biosynthesis, Fru-6P => UDP-MurNAc (module M00995, complete in this genome)
1) D-Fructose 6-phosphate <=> D-Glucosamine 6-phosphate. L-Glutamine + D-Fructose 6-phosphate <=> L-Glutamate + D-Glucosamine 6-phosphate (R00768, EC 2.6.1.16). Catalysed by glutamine---fructose-6-phosphate transaminase (isomerizing): glmS (MACH16_27560).
2) D-Glucosamine 6-phosphate <=> alpha-D-Glucosamine 1-phosphate. alpha-D-Glucosamine 1-phosphate <=> D-Glucosamine 6-phosphate (R02060, EC 5.4.2.10). Catalysed by phosphoglucosamine mutase: glmM (MACH16_25410).
3) alpha-D-Glucosamine 1-phosphate <=> N-Acetyl-alpha-D-glucosamine 1-phosphate. Acetyl-CoA + alpha-D-Glucosamine 1-phosphate <=> CoA + N-Acetyl-alpha-D-glucosamine 1-phosphate (R05332, EC 2.3.1.157). Catalysed by bifunctional UDP-N-acetylglucosamine pyrophosphorylase / glucosamine-1-phosphate N-acetyltransferase: glmU (MACH16_27570).
4) N-Acetyl-alpha-D-glucosamine 1-phosphate <=> UDP-N-acetyl-alpha-D-glucosamine. UTP + N-Acetyl-alpha-D-glucosamine 1-phosphate <=> Diphosphate + UDP-N-acetyl-alpha-D-glucosamine (R00416, EC 2.7.7.23). Catalysed by bifunctional UDP-N-acetylglucosamine pyrophosphorylase / glucosamine-1-phosphate N-acetyltransferase: glmU.
5) UDP-N-acetyl-alpha-D-glucosamine <=> UDP-N-acetyl-3-(1-carboxyvinyl)-D-glucosamine. Phosphoenolpyruvate + UDP-N-acetyl-alpha-D-glucosamine <=> UDP-N-acetyl-3-(1-carboxyvinyl)-D-glucosamine + Orthophosphate (R00660, EC 2.5.1.7). Catalysed by UDP-N-acetylglucosamine 1-carboxyvinyltransferase: murA (MACH16_13400).
6) UDP-N-acetyl-3-(1-carboxyvinyl)-D-glucosamine <=> UDP-N-acetylmuramate. UDP-N-acetylmuramate + NAD+ <=> UDP-N-acetyl-3-(1-carboxyvinyl)-D-glucosamine + NADH + H+ (R03191, EC 1.3.1.98). Catalysed by UDP-N-acetylmuramate dehydrogenase: murB (MACH16_15130). Alternatively: UDP-N-acetylmuramate + NADP+ <=> UDP-N-acetyl-3-(1-carboxyvinyl)-D-glucosamine + NADPH + H+ (R03192, EC 1.3.1.98). Catalysed by UDP-N-acetylmuramate dehydrogenase: murB.

## Methylcitrate cycle (module M00982, complete in this genome)
1) Oxaloacetate + Propanoyl-CoA <=> 2-Methylcitrate. 2-Methylcitrate + CoA <=> Propanoyl-CoA + Oxaloacetate + H2O (R00931, EC 2.3.3.5). Catalysed by 2-methylcitrate synthase: MACH16_06750.
2) 2-Methylcitrate <=> 2-Methyl-trans-aconitate. Reaction R11263.
3) 2-Methyl-trans-aconitate <=> (Z)-But-2-ene-1,2,3-tricarboxylate. Reaction R11264.
  Alternative to steps 2-3: 2-Methylcitrate <=> (Z)-But-2-ene-1,2,3-tricarboxylate. 2-Methylcitrate <=> (Z)-But-2-ene-1,2,3-tricarboxylate + H2O (R04424, EC 4.2.1.79). Catalysed by 2-methylcitrate dehydratase: prpD (MACH16_06740).
4) (Z)-But-2-ene-1,2,3-tricarboxylate <=> (2S,3R)-3-Hydroxybutane-1,2,3-tricarboxylate. (2S,3R)-3-Hydroxybutane-1,2,3-tricarboxylate <=> (Z)-But-2-ene-1,2,3-tricarboxylate + H2O (R04425, EC 4.2.1.99). Catalysed by aconitate hydratase 2 / 2-methylisocitrate dehydratase: acnB.
5) (2S,3R)-3-Hydroxybutane-1,2,3-tricarboxylate <=> Succinate. (2S,3R)-3-Hydroxybutane-1,2,3-tricarboxylate <=> Pyruvate + Succinate (R00409, EC 4.1.3.30). Catalysed by isocitrate/methylisocitrate lyase: MACH16_08190; methylisocitrate lyase: prpB (MACH16_06760).
6) Succinate <=> Fumarate. Reaction R02164 (MACH16_19740, sdhB, MACH16_19760, sdhD), as in step 8 of module M00009.
7) Fumarate <=> (S)-Malate. Reaction R01082 (MACH16_17010, fumC1), as in step 9 of module M00009.
8) (S)-Malate <=> Oxaloacetate. Reaction R00361 (mqo), as in step 10 of module M00009.

## Tryptophan biosynthesis, chorismate => tryptophan (module M00023, complete in this genome)
1) Chorismate <=> Anthranilate. Chorismate + Ammonia <=> Anthranilate + Pyruvate + H2O (R00985, EC 4.1.3.27). Catalysed by anthranilate synthase component I: MACH16_04120; anthranilate synthase component II: pabA (MACH16_04130), trpG (MACH16_25020). Alternatively: Chorismate + L-Glutamine <=> Anthranilate + Pyruvate + L-Glutamate (R00986, EC 4.1.3.27). Catalysed by anthranilate synthase component I: MACH16_04120; anthranilate synthase component II: pabA, trpG.
2) Anthranilate <=> N-(5-Phospho-D-ribosyl)anthranilate. N-(5-Phospho-D-ribosyl)anthranilate + Diphosphate <=> Anthranilate + 5-Phospho-alpha-D-ribose 1-diphosphate (R01073, EC 2.4.2.18). Catalysed by anthranilate phosphoribosyltransferase: trpD (MACH16_25010).
3) N-(5-Phospho-D-ribosyl)anthranilate <=> 1-(2-Carboxyphenylamino)-1-deoxy-D-ribulose 5-phosphate (R03509, EC 5.3.1.24). Catalysed by phosphoribosylanthranilate isomerase: trpF (MACH16_14070).
4) 1-(2-Carboxyphenylamino)-1-deoxy-D-ribulose 5-phosphate <=> Indoleglycerol phosphate. 1-(2-Carboxyphenylamino)-1-deoxy-D-ribulose 5-phosphate <=> Indoleglycerol phosphate + CO2 + H2O (R03508, EC 4.1.1.48). Catalysed by indole-3-glycerol phosphate synthase: trpC (MACH16_25000).
5) Indoleglycerol phosphate <=> L-Tryptophan. L-Serine + Indoleglycerol phosphate <=> L-Tryptophan + D-Glyceraldehyde 3-phosphate + H2O (R02722, EC 4.2.1.20). Catalysed by tryptophan synthase alpha chain: trpA_1 (MACH16_11560), trpA_2 (MACH16_14090); tryptophan synthase beta chain: trpB_1 (MACH16_11570), trpB_2 (MACH16_14080).

## Threonine biosynthesis, aspartate => homoserine => threonine (module M00018, complete in this genome)
1) L-Aspartate <=> 4-Phospho-L-aspartate. Reaction R00480 (MACH16_08110, MACH16_25990), as in step 1 of module M00016.
2) 4-Phospho-L-aspartate <=> L-Aspartate 4-semialdehyde. Reaction R02291 (asd-1), as in step 2 of module M00016.
3) L-Aspartate 4-semialdehyde <=> L-Homoserine. L-Homoserine + NAD+ <=> L-Aspartate 4-semialdehyde + NADH + H+ (R01773, EC 1.1.1.3). Catalysed by homoserine dehydrogenase: hom (MACH16_26360). Alternatively: L-Homoserine + NADP+ <=> L-Aspartate 4-semialdehyde + NADPH + H+ (R01775, EC 1.1.1.3). Catalysed by homoserine dehydrogenase: hom.
4) L-Homoserine <=> O-Phospho-L-homoserine. ATP + L-Homoserine <=> ADP + O-Phospho-L-homoserine (R01771, EC 2.7.1.39). Catalysed by homoserine kinase type II: thrB (MACH16_02030).
5) O-Phospho-L-homoserine <=> L-Threonine. O-Phospho-L-homoserine + H2O <=> L-Threonine + Orthophosphate (R01466, EC 4.2.3.1). Catalysed by threonine synthase: thrC (MACH16_26350).

## Pyrimidine deoxyribonucleotide biosynthesis, UDP => dTTP (module M00938, complete in this genome)
1) UDP <=> dUDP. Reaction R02018 (nrdA, nrdB), as in step 7 of module M00053.
2) dUDP <=> dUTP. Reaction R02331 (ndk), as in step 8 of module M00053.
3) dUTP <=> dUMP. dUTP + H2O <=> dUMP + Diphosphate (R02100, EC 3.6.1.23). Catalysed by dUTP diphosphatase: dut (MACH16_03770).
4) dUMP <=> dTMP. dUMP + 5,10-Methylenetetrahydrofolate <=> Dihydrofolate + dTMP (R02101, EC 2.1.1.45). Catalysed by thymidylate synthase: thyA (MACH16_26150).
5) dTMP <=> dTDP. ATP + dTMP <=> ADP + dTDP (R02094, EC 2.7.4.9). Catalysed by dTMP kinase: tmk (MACH16_16530).
6) dTDP <=> dTTP. ATP + dTDP <=> ADP + dTTP (R02093, EC 2.7.4.6). Catalysed by nucleoside-diphosphate kinase: ndk.

## Adenine ribonucleotide degradation, AMP => Urate (module M00958, complete in this genome)
1) AMP <=> IMP. Reaction R00181.
2) IMP <=> Inosine. IMP + H2O <=> Inosine + Orthophosphate (R01126, EC 3.1.3.5). Catalysed by 5'/3'-nucleotidase: surE (MACH16_08990); 5'-nucleotidase / UDP-sugar diphosphatase: nutA (MACH16_31050).
3) From the substrate of step 1: AMP <=> Adenosine. AMP + H2O <=> Adenosine + Orthophosphate (R00183, EC 3.1.3.5). Catalysed by 5'/3'-nucleotidase: surE; 5'-nucleotidase / UDP-sugar diphosphatase: nutA.
4) Adenosine <=> Inosine. Adenosine + H2O <=> Inosine + Ammonia (R01560, EC 3.5.4.4). Catalysed by purine-nucleoside/S-methyl-5'-thioadenosine phosphorylase / adenosine deaminase: MACH16_06910.
5) Inosine <=> Hypoxanthine. Inosine + Orthophosphate <=> Hypoxanthine + alpha-D-Ribose 1-phosphate (R01863, EC 2.4.2.1). Catalysed by purine-nucleoside/S-methyl-5'-thioadenosine phosphorylase / adenosine deaminase: MACH16_06910; purine/pyrimidine-nucleoside phosphorylase: MACH16_11870.
6) Hypoxanthine <=> Xanthine. Hypoxanthine + NAD+ + H2O <=> Xanthine + NADH + H+ (R01768, EC 1.17.1.4). Catalysed by xanthine dehydrogenase small subunit: MACH16_19110; xanthine dehydrogenase large subunit: xdhB (MACH16_19100).
7) Xanthine <=> Urate. Xanthine + NAD+ + H2O <=> Urate + NADH + H+ (R02103, EC 1.17.1.4). Catalysed by xanthine dehydrogenase small subunit: MACH16_19110; xanthine dehydrogenase large subunit: xdhB.

## Guanine ribonucleotide biosynthesis, IMP => GDP,GTP (module M00050, complete in this genome)
1) IMP <=> Xanthosine 5'-phosphate. IMP + NAD+ + H2O <=> Xanthosine 5'-phosphate + NADH + H+ (R01130, EC 1.1.1.205). Catalysed by IMP dehydrogenase: guaB (MACH16_04440).
2) Xanthosine 5'-phosphate <=> GMP. ATP + Xanthosine 5'-phosphate + Ammonia <=> AMP + Diphosphate + GMP (R01230, EC 6.3.5.2). Catalysed by GMP synthase (glutamine-hydrolysing): guaA (MACH16_04450). Alternatively: ATP + Xanthosine 5'-phosphate + L-Glutamine + H2O <=> AMP + Diphosphate + GMP + L-Glutamate (R01231, EC 6.3.5.2). Catalysed by GMP synthase (glutamine-hydrolysing): guaA.
3) GMP <=> GDP. ATP + GMP <=> ADP + GDP (R00332, EC 2.7.4.8). Catalysed by guanylate kinase: gmk (MACH16_31480).
4) GDP <=> GTP. ATP + GDP <=> ADP + GTP (R00330, EC 2.7.4.6). Catalysed by nucleoside-diphosphate kinase: ndk.

## Pyrimidine ribonucleotide biosynthesis, UMP => UDP/UTP,CDP/CTP (module M00052, complete in this genome)
1) UMP <=> UDP. ATP + UMP <=> ADP + UDP (R00158, EC 2.7.4.22). Catalysed by uridylate kinase: pyrH (MACH16_08690).
2) UDP <=> UTP. ATP + UDP <=> ADP + UTP (R00156, EC 2.7.4.6). Catalysed by nucleoside-diphosphate kinase: ndk.
3) UTP <=> CTP. ATP + UTP + Ammonia <=> ADP + Orthophosphate + CTP (R00571, EC 6.3.4.2). Catalysed by CTP synthase: pyrG (MACH16_08930). Alternatively: ATP + UTP + L-Glutamine + H2O <=> ADP + Orthophosphate + CTP + L-Glutamate (R00573, EC 6.3.4.2). Catalysed by CTP synthase: pyrG.
4) CTP <=> CDP. ATP + CDP <=> ADP + CTP (R00570, EC 2.7.4.6). Catalysed by nucleoside-diphosphate kinase: ndk.

## Ectoine biosynthesis, aspartate => ectoine (module M00033, complete in this genome)
1) L-Aspartate <=> 4-Phospho-L-aspartate. Reaction R00480 (MACH16_08110, MACH16_25990), as in step 1 of module M00016.
2) 4-Phospho-L-aspartate <=> L-Aspartate 4-semialdehyde. Reaction R02291 (asd-1), as in step 2 of module M00016.
3) L-Aspartate 4-semialdehyde <=> L-2,4-Diaminobutanoate. L-Glutamate + L-Aspartate 4-semialdehyde <=> 2-Oxoglutarate + L-2,4-Diaminobutanoate (R06977, EC 2.6.1.76). Catalysed by diaminobutyrate-2-oxoglutarate transaminase: ectB (MACH16_08090).
4) L-2,4-Diaminobutanoate <=> N(gamma)-Acetyldiaminobutyrate. L-2,4-Diaminobutanoate + Acetyl-CoA <=> N(gamma)-Acetyldiaminobutyrate + CoA (R06978, EC 2.3.1.178). Catalysed by L-2,4-diaminobutyric acid acetyltransferase: ectA (MACH16_08080).
5) N(gamma)-Acetyldiaminobutyrate <=> Ectoine. N(gamma)-Acetyldiaminobutyrate <=> H2O + Ectoine (R06979, EC 4.2.1.108). Catalysed by L-ectoine synthase: ectC (MACH16_08100).

## Histidine degradation, histidine => N-formiminoglutamate => glutamate (module M00045, complete in this genome)
1) L-Histidine <=> Urocanate. L-Histidine <=> Urocanate + Ammonia (R01168, EC 4.3.1.3). Catalysed by histidine ammonia-lyase: hutH (MACH16_05640).
2) Urocanate <=> 4-Imidazolone-5-propanoate. 4-Imidazolone-5-propanoate <=> Urocanate + H2O (R02914, EC 4.2.1.49). Catalysed by urocanate hydratase: hutU (MACH16_05630).
3) 4-Imidazolone-5-propanoate <=> N-Formimino-L-glutamate. 4-Imidazolone-5-propanoate + H2O <=> N-Formimino-L-glutamate (R02288, EC 3.5.2.7). Catalysed by imidazolonepropionase: hutI (MACH16_05650).
4) N-Formimino-L-glutamate <=> N-Formyl-L-glutamate. N-Formimino-L-glutamate + H2O <=> N-Formyl-L-glutamate + Ammonia (R02286, EC 3.5.3.13). Catalysed by formimidoylglutamate deiminase: MACH16_05620.
5) N-Formyl-L-glutamate <=> L-Glutamate. N-Formyl-L-glutamate + H2O <=> Formate + L-Glutamate (R00525, EC 3.5.1.68). Catalysed by N-formylglutamate deformylase: hutG (MACH16_05660).

## NAD biosynthesis, aspartate => quinolinate => NAD (module M00115, complete in this genome)
1) L-Aspartate <=> Iminoaspartate. L-Aspartate + Oxygen <=> Iminoaspartate + Hydrogen peroxide (R00481, EC 1.4.3.16). Catalysed by L-aspartate oxidase: nadB (MACH16_07450).
2) Iminoaspartate <=> Quinolinate. Quinolinate + 2 H2O + Orthophosphate <=> Iminoaspartate + Glycerone phosphate (R04292, EC 2.5.1.72). Catalysed by quinolinate synthase: nadA (MACH16_15570).
3) Quinolinate <=> Nicotinate D-ribonucleotide. Nicotinate D-ribonucleotide + Diphosphate + CO2 <=> Quinolinate + 5-Phospho-alpha-D-ribose 1-diphosphate (R03348, EC 2.4.2.19). Catalysed by nicotinate-nucleotide pyrophosphorylase (carboxylating): MACH16_16750.
4) Nicotinate D-ribonucleotide <=> Deamino-NAD+. ATP + Nicotinate D-ribonucleotide <=> Diphosphate + Deamino-NAD+ (R03005, EC 2.7.7.18). Catalysed by nicotinate-nucleotide adenylyltransferase: nadD (MACH16_20250).
5) Deamino-NAD+ <=> NAD+. ATP + Deamino-NAD+ + L-Glutamine + H2O <=> AMP + Diphosphate + NAD+ + L-Glutamate (R00257, EC 6.3.5.1). Catalysed by NAD+ synthase (glutamine-hydrolysing): nadE (MACH16_21160).

## Pantothenate biosynthesis, valine/L-aspartate => pantothenate (module M00119, complete in this genome)
1) L-Valine <=> 3-Methyl-2-oxobutanoic acid. Reaction R01214 (MACH16_11040), as in step 5 of module M00019.
2) 3-Methyl-2-oxobutanoic acid <=> 2-Dehydropantoate. 5,10-Methylenetetrahydrofolate + 3-Methyl-2-oxobutanoic acid + H2O <=> Tetrahydrofolate + 2-Dehydropantoate (R01226, EC 2.1.2.11). Catalysed by 3-methyl-2-oxobutanoate hydroxymethyltransferase: panB (MACH16_28600).
3) 2-Dehydropantoate <=> (R)-Pantoate. (R)-Pantoate + NADP+ <=> 2-Dehydropantoate + NADPH + H+ (R02472, EC 1.1.1.169). Catalysed by 2-dehydropantoate 2-reductase: panE (MACH16_13990).
4) New starting compound: L-Aspartate <=> beta-Alanine. L-Aspartate <=> beta-Alanine + CO2 (R00489, EC 4.1.1.11). Catalysed by aspartate 1-decarboxylase: panD (MACH16_08570).
5) (R)-Pantoate + beta-Alanine <=> Pantothenate. ATP + (R)-Pantoate + beta-Alanine <=> AMP + Diphosphate + Pantothenate (R02473, EC 6.3.2.1). Catalysed by pantoate--beta-alanine ligase: panC (MACH16_28610).

## Pentose phosphate pathway, non-oxidative phase, fructose-6P => ribose-5P (module M00007, complete in this genome)
1) D-Fructose 6-phosphate + D-Glyceraldehyde 3-phosphate <=> D-Erythrose 4-phosphate + D-Xylulose 5-phosphate (R01067, EC 2.2.1.1). Catalysed by transketolase: tkt (MACH16_30700).
2) D-Erythrose 4-phosphate + D-Fructose 6-phosphate <=> Sedoheptulose 7-phosphate + D-Glyceraldehyde 3-phosphate. Sedoheptulose 7-phosphate + D-Glyceraldehyde 3-phosphate <=> D-Erythrose 4-phosphate + D-Fructose 6-phosphate (R08575, EC 2.2.1.2). Catalysed by transaldolase: tal (MACH16_17590).
3) Sedoheptulose 7-phosphate + D-Glyceraldehyde 3-phosphate <=> D-Ribose 5-phosphate + D-Xylulose 5-phosphate (R01641, EC 2.2.1.1). Catalysed by transketolase: tkt.
4) D-Xylulose 5-phosphate <=> D-Ribulose 5-phosphate. D-Ribulose 5-phosphate <=> D-Xylulose 5-phosphate (R01529, EC 5.1.3.1). Catalysed by ribulose-phosphate 3-epimerase: rpe (MACH16_25060).
5) D-Ribulose 5-phosphate <=> D-Ribose 5-phosphate. D-Ribose 5-phosphate <=> D-Ribulose 5-phosphate (R01056, EC 5.3.1.6). Catalysed by ribose 5-phosphate isomerase A: rpiA (MACH16_29820).
